1260223.3 (emmamglass/PATHGENN): Valine, leucine and isoleucine degradation
Organism: Chlamydia trachomatis IU888
6 reactions and 3 genes.
The model file names no subsystems; reactions are grouped by the subsystem or pathway that their identifiers have in BiGG, VMH, KEGG or MetaCyc, so a group may be only a fragment of its pathway.
Gene identifiers with a prefix, such as ctrd:SOTOND1_00828, appear to be sequence matches in KEGG and can belong to other species.

- L-Valine + H2O + NAD <-> NADH + NH3 + H+ + 3-Methyl-2-oxobutanoate in the cytosol. L-Valine:NAD+ oxidoreductase(deaminating) (EC 1.4.1.-, 1.4.1.23, 1.4.1.9), encoded by ctrd:SOTOND1_00828.
- TPP + H+ + 3-Methyl-2-oxobutanoate <-> CO2 + 2-Methyl-1-hydroxypropyl-TPP in the cytosol. 3-methyl-2-oxobutanoate dehydrogenase (EC 1.2.4.4), encoded by sta:STHERM_c19760 or ctr:CT_340.
- 2-Methyl-1-hydroxypropyl-TPP + Lipoamide <-> TPP + S-(2-Methylpropionyl)-dihydrolipoamide in the cytosol. 3-methyl-2-oxobutanoate dehydrogenase, 2-Methyl-1-hydroxypropyl-ThPP transforming (EC 1.2.4.4), encoded by sta:STHERM_c19760 or ctr:CT_340.
- 4MOP + TPP + H+ <-> 3-Methyl-1-hydroxybutyl-TPP + CO2 in the cytosol. 3-methyl-2-oxobutanoate dehydrogenase, 4-Methyl-2-oxopentanoate transforming (EC 1.2.4.4), encoded by sta:STHERM_c19760 or ctr:CT_340.
- 3MOP + TPP + H+ <-> 2-Methyl-1-hydroxybutyl-TPP + CO2 in the cytosol. 3-methyl-2-oxobutanoate dehydrogenase, 3-Methyl-2-oxopentanoate transforming (EC 1.2.4.4), encoded by sta:STHERM_c19760 or ctr:CT_340.
- L-Leucine + H2O + NAD <-> 4MOP + NADH + NH3 + H+ in the cytosol. L-leucine:NAD+ oxidoreductase(deaminating) (EC 1.4.1.9), encoded by ctrd:SOTOND1_00828.